One subsystem of Model Exported from COBRA Toolbox (davissineath/oncovirus-hpv), a genome-scale metabolic model of an organism or community that the file does not name: 12 reactions.
The model file names no subsystems; reactions are grouped by the subsystem or pathway that their identifiers have in BiGG, VMH, KEGG or MetaCyc, so a group may be only a fragment of its pathway.

- beta-glucans + glycocholate => beta glucan-glycocholate complex in the extracellular space. binding of betaglucans with glycocholate in the intestinal lumen, reducing serum cholsterol levels., no gene assigned.
- beta-glucans + taurocholate => beta glucan-taurocholic acid complex in the extracellular space. binding of betaglucans with taurocholate in the intestinal lumen, reducing serum cholsterol levels., no gene assigned.
- beta-glucans + taurodeoxycholate => beta glucan-taurodeoxycholic acid complex in the extracellular space. binding of betaglucans with taurodeoxycholate in the intestinal lumen, reducing serum cholsterol levels., no gene assigned.
- deoxycholate + gums => guar gum-deoxyxholic acid complex in the extracellular space. binding of guar gums with deoxyxholic acid in the intestinal lumen, reducing serum cholsterol levels., no gene assigned.
- glycocholate + gums => guar gum-glycocholate complex in the extracellular space. Binding of guar gums with glycocholate in the intestinal lumen, reducing serum cholsterol levels., no gene assigned.
- gums + taurocholate => guar gum-taurocholic acid complex in the extracellular space. Binding of guar gums with taurocholate in the intestinal lumen, reducing serum cholsterol levels., no gene assigned.
- deoxycholate + H+ + pectins => pectin-deoxycholic acid complex in the extracellular space. binding of pectins with deoxycholic acid in the intestinal lumen, reducing serum cholsterol levels., no gene assigned.
- glycocholate + H+ + pectins => pectin-glycocholate complex in the extracellular space. binding of pectins with glycocholate in the intestinal lumen, reducing serum cholsterol levels., no gene assigned.
- H+ + pectins + taurocholate => pectin-taurocholic acid complex in the extracellular space. Binding of pectins with taurocholate in the intestinal lumen, reducing serum cholsterol levels., no gene assigned.
- glycocholate + psyllium => psillium-glycocholic acid complex in the extracellular space. binding of psyllium with glycocholate in the intestinal lumen, reducing serum cholsterol levels., no gene assigned.
- psyllium + taurocholate => psyllium-taurocholic acid complex in the extracellular space. binding of psyllium with taurocholate in the intestinal lumen, reducing serum cholsterol levels., no gene assigned.
- psyllium + taurodeoxycholate => psyllium-taurodeoxycholic acid complex in the extracellular space. binding of psyllium with taurodeoxycholate in the intestinal lumen, reducing serum cholsterol levels., no gene assigned.

Subsystem: Dietary fiber binding